Chlorocyclohexane and chlorobenzene degradation - Enterobacter hormaechei subsp. xiangfangensis 34399
KEGG pathway eclx00361
Organism: Enterobacter hormaechei subsp. xiangfangensis 34399 (Prokaryotes > Bacteria > Enterobacteria > Enterobacter)
Genes are placed on KEGG's reference pathway by orthology. The organism may not use every step.
Class: Metabolism > Xenobiotics biodegradation and metabolism

Reactions
- 2,5-Dichloro-carboxymethylenebut-2-en-4-olide => 2,5-Dichloro-4-oxohex-2-enedioate. 2,5-Dichloro-carboxymethylenebut-2-en-4-olide + H2O <=> 2,5-Dichloro-4-oxohex-2-enedioate (R06835, EC 3.1.1.45). Catalysed by carboxymethylenebutenolidase: LI66_01025.
- cis-2-Chloro-4-carboxymethylenebut-2-en-1,4-olide => 2-Chloromaleylacetate. cis-2-Chloro-4-carboxymethylenebut-2-en-1,4-olide + H2O <=> 2-Chloromaleylacetate (R05511, EC 3.1.1.45). Catalysed by carboxymethylenebutenolidase: LI66_01025.
- trans-4-Carboxymethylenebut-2-en-4-olide => 2-Maleylacetate. trans-4-Carboxymethylenebut-2-en-4-olide + H2O <=> 2-Maleylacetate (R06838, EC 3.1.1.45). Catalysed by carboxymethylenebutenolidase: LI66_01025.
- cis-4-Carboxymethylenebut-2-en-4-olide => 2-Maleylacetate. cis-4-Carboxymethylenebut-2-en-4-olide + H2O <=> 2-Maleylacetate (R03893, EC 3.1.1.45). Catalysed by carboxymethylenebutenolidase: LI66_01025.
- Protoanemonin => cis-Acetylacrylate. Protoanemonin + H2O <=> cis-Acetylacrylate (R05510, EC 3.1.1.45). Catalysed by carboxymethylenebutenolidase: LI66_01025.
- 2,3,5-Trichlorodienelactone => 2,3,5-Trichloromaleylacetate. 2,3,5-Trichlorodienelactone + H2O <=> 2,3,5-Trichloromaleylacetate (R09136, EC 3.1.1.45). Catalysed by carboxymethylenebutenolidase: LI66_01025.
